One subsystem of bsubtilis (hollowjellyfish0405/GEM-Analysis-gapseq-AlphaGEM-Zebrafish), a genome-scale metabolic model of an organism or community that the file does not name: 24 reactions and 4 genes.

1. Succinyl-CoA:acetyl-CoA C-acyltransferase, EC 2.3.1.9, 2.3.1.16
   CoA + 3-Oxoadipyl-CoA -> Acetyl-CoA + Succinyl-CoA  (cytosol)
   Genes: (sp_O32177_O32177 and sp_P45855_P45855) or sp_O07618_O07618

2. acetyl-CoA:propanoyl-CoA 2-C-acetyltransferase, EC 2.3.1.9, 2.3.1.16
   Acetyl-CoA + Propionyl-CoA <-> CoA + 2-Methylacetoacetyl-CoA  (cytosol)
   Genes: (sp_O32177_O32177 and sp_P45855_P45855) or sp_O07618_O07618

3. butanoyl-CoA:acetyl-CoA C-butanoyltransferase, EC 2.3.1.9, 2.3.1.16
   Acetyl-CoA + Butyryl-CoA <-> CoA + 3-Oxohexanoyl-CoA  (cytosol)
   Genes: (sp_O32177_O32177 and sp_P45855_P45855) or sp_O07618_O07618

4. Octanoyl-CoA:acetyl-CoA C-acyltransferase, EC 2.3.1.9, 2.3.1.16
   Acetyl-CoA + Octanoyl-CoA <-> CoA + 3-Oxodecanoyl-CoA  (cytosol)
   Genes: (sp_O32177_O32177 and sp_P45855_P45855) or sp_O07618_O07618

5. myristoyl-CoA:acetylCoA C-myristoyltransferase, EC 2.3.1.9, 2.3.1.16
   Acetyl-CoA + Myristoyl-CoA <-> CoA + 3-Oxopalmitoyl-CoA  (cytosol)
   Genes: (sp_O32177_O32177 and sp_P45855_P45855) or sp_O07618_O07618

6. Decanoyl-CoA:acetyl-CoA C-acyltransferase, EC 2.3.1.9, 2.3.1.16
   Acetyl-CoA + Decanoyl-CoA <-> CoA + 3-Oxododecanoyl-CoA  (cytosol)
   Genes: (sp_O32177_O32177 and sp_P45855_P45855) or sp_O07618_O07618

7. Hexanoyl-CoA:acetyl-CoA C-acyltransferase, EC 2.3.1.9, 2.3.1.16
   Acetyl-CoA + Hexanoyl-CoA <-> CoA + 3-Oxooctanoyl-CoA  (cytosol)
   Genes: (sp_O32177_O32177 and sp_P45855_P45855) or sp_O07618_O07618

8. rxn03796, EC 2.3.1.9, 2.3.1.16
   CoA + Benzoyl acetyl-CoA <-> H+ + Acetyl-CoA + Benzoyl-CoA  (cytosol)
   Genes: (sp_O32177_O32177 and sp_P45855_P45855) or sp_O07618_O07618

9. Acyl-CoA:acetyl-CoA C-acyltransferase, EC 2.3.1.9, 2.3.1.16
   Acetyl-CoA + Acyl-CoA <-> CoA + 3-Oxoacyl-CoA  (cytosol)
   Genes: (sp_O32177_O32177 and sp_P45855_P45855) or sp_O07618_O07618

10. Lauroyl-CoA:acetyl-CoA C-acyltransferase, EC 2.3.1.9, 2.3.1.16
   Acetyl-CoA + Lauroyl-CoA <-> CoA + 3-Oxotetradecanoyl-CoA  (cytosol)
   Genes: (sp_O32177_O32177 and sp_P45855_P45855) or sp_O07618_O07618

11. rxn07681, EC 2.3.1.9, 2.3.1.16
   Acetyl-CoA + OPC6-CoA <-> CoA + 3-Oxo-OPC8-CoA  (cytosol)
   Genes: (sp_O32177_O32177 and sp_P45855_P45855) or sp_O07618_O07618

12. rxn07685, EC 2.3.1.9, 2.3.1.16
   Acetyl-CoA + OPC4-CoA <-> CoA + 3-Oxo-OPC6-CoA  (cytosol)
   Genes: (sp_O32177_O32177 and sp_P45855_P45855) or sp_O07618_O07618

13. rxn07689, EC 2.3.1.9, 2.3.1.16
   Acetyl-CoA + (+)-7-Isojasmonic acid CoA <-> CoA + 3-Oxo-OPC4-CoA  (cytosol)
   Genes: (sp_O32177_O32177 and sp_P45855_P45855) or sp_O07618_O07618

14. rxn07727, EC 2.3.1.9, 2.3.1.16
   Acetyl-CoA + (4Z,7Z,10Z,13Z,16Z,19Z)-Docosahexaenoyl-CoA <-> CoA + (6Z,9Z,12Z,15Z,18Z,21Z)-3-Oxotetracosahexa-6,9,12,15,18,21-enoyl-CoA  (cytosol)
   Genes: (sp_O32177_O32177 and sp_P45855_P45855) or sp_O07618_O07618

15. rxn07743, EC 2.3.1.9, 2.3.1.16
   Acetyl-CoA + (4Z,7Z,10Z,13Z,16Z)-Docosapentaenoyl-CoA <-> CoA + (6Z,9Z,12Z,15Z,18Z)-3-Oxotetracosapenta-6,9,12,15,18-enoyl-CoA  (cytosol)
   Genes: (sp_O32177_O32177 and sp_P45855_P45855) or sp_O07618_O07618

16. 7-methyl-3-oxo-6-octenoyl-CoA:acetyl-CoA C-acyltransferase, EC 2.3.1.9, 2.3.1.16
   CoA + 7-Methyl-3-oxo-6-octenoyl-CoA <-> Acetyl-CoA + 5-Methylhex-4-enoyl-CoA  (cytosol)
   Genes: (sp_O32177_O32177 and sp_P45855_P45855) or sp_O07618_O07618

17. 3-methylcrotonyl-CoA:acetyl-CoA C-acyltransferase, EC 2.3.1.9, 2.3.1.16
   CoA + 5-Methyl-3-oxo-4-hexenoyl-CoA <-> H+ + Acetyl-CoA + Dimethylacryloyl-CoA  (cytosol)
   Genes: (sp_O32177_O32177 and sp_P45855_P45855) or sp_O07618_O07618

18. 3-cis-Dodecenoyl-CoA delta3-cis-delta2-trans-isomerase, EC 5.3.3.8
   (3Z)-Dodecenoyl-CoA <-> H+ + (2E)-Dodecenoyl-CoA  (cytosol)
   Genes: sp_O32178_O32178

19. cis,cis-3,6-Dodecadienoyl-CoA delta3-cis-delta2-trans-isomerase, EC 5.3.3.8
   cis,cis-3,6-Dodecadienoyl-CoA <-> trans,cis-Lauro-2,6-dienoyl-CoA  (cytosol)
   Genes: sp_O32178_O32178

20. acetyl-CoA C-acyltransferase, putative / 3-ketoacyl-CoA thiolase, putative, EC 2.3.1.9, 2.3.1.16
   CoA + 3alpha,7alpha-Dihydroxy-5beta-24-oxocholestanoyl-CoA -> Propionyl-CoA + Chenodeoxyglycocholoyl-CoA  (cytosol)
   Genes: (sp_O32177_O32177 and sp_P45855_P45855) or sp_O07618_O07618

21. hexadecenoyl-coa cis-trans isomerization, EC 5.3.3.8
   Hexadecenoyl-CoA -> H+ + (2E)-Hexadecenoyl-CoA  (cytosol)
   Genes: sp_O32178_O32178

22. 3-ketoacyl-CoA thiolase, EC 2.3.1.9, 2.3.1.16
   CoA + 3-Oxostearoyl-CoA -> H+ + Acetyl-CoA + Palmitoyl-CoA  (cytosol)
   Genes: (sp_O32177_O32177 and sp_P45855_P45855) or sp_O07618_O07618

23. Octadecenoyl-coa cis-trans isomerization, EC 5.3.3.8
   Octadecenoyl-CoA -> (2E)-Octadecenoyl-CoA  (cytosol)
   Genes: sp_O32178_O32178

24. tetradecenoyl-coa cis-trans isomerization, EC 5.3.3.8
   Tetradecenoyl-CoA -> H+ + (2E)-Tetradecenoyl-CoA  (cytosol)
   Genes: sp_O32178_O32178

Subsystem: 10-trans-heptadecenoyl-CoA degradation (reductase-dependent, yeast)